Phenylalanine metabolism in Bacillus mycoides
Subsystem of KBase model GCF_000832605.1, a genome-scale metabolic model of Bacillus mycoides. It holds 5 reactions and 7 genes.
The model file names no subsystems; reactions are grouped by the subsystem or pathway that their identifiers have in BiGG, VMH, KEGG or MetaCyc, so a group may be only a fragment of its pathway.

- H2O + H+ + 2-Phenylacetamide <=> NH3 + PACT in the cytosol. 2-phenylacetamide amidohydrolase (EC 3.5.1.4), encoded by BG05_RS11730.
- NAD + CoA + Acetaldehyde <=> NADH + Acetyl-CoA + H+ in the cytosol. acetaldehyde:NAD+ oxidoreductase (CoA-acetylating) (EC 1.2.1.10), encoded by BG05_RS10065.
- NAD + 4 H+ + (3S)-3-Hydroxyadipyl-CoA <=> NADH + 3-Oxoadipyl-CoA in the cytosol. (S)-3-hydroxyacyl-CoA:NAD+ oxidoreductase (EC 1.1.1.157, 1.1.1.35), encoded by BG05_RS06890.
- 2-Oxoglutarate + L-Phenylalanine <=> L-Glutamate + Phenylpyruvate in the cytosol. L-Phenylalanine:2-oxoglutarate aminotransferase (EC 2.6.1.1, 2.6.1.5, 2.6.1.57), encoded by BG05_RS23355 or (BG05_RS17045 and BG05_RS23495).
- O2 + Phenylpyruvate => CO2 + 2-Hydroxyphenylacetate in the cytosol. Phenylpyruvate:oxygen oxidoreductase (hydroxylating,decarboxylating) (EC 1.13.11.27), encoded by BG05_RS03125.

Genes: BG05_RS11730, BG05_RS10065, BG05_RS03125, BG05_RS06890, BG05_RS23355, BG05_RS17045, BG05_RS23495